One subsystem of Bacteria_sp_5 (MetabioinfomicsLab/Sanguineti_2025_code), a genome-scale metabolic model of an organism or community that the file does not name: 6 reactions and 1 gene.

- H2O + L-Cysteine => H+ + Pyruvate + NH3 + H2S in the cytosol. L-Cysteine hydrogen-sulfide-lyase (deaminating; pyruvate-forming) (EC 4.4.1.8, 4.4.1.13), no gene assigned.
- H2O + L-Cystine <=> Pyruvate + NH3 + Thiocysteine in the cytosol. L-Cystine L-Cysteine-lyase (deaminating) (EC 4.4.1.8, 4.4.1.13), no gene assigned.
- H2O + Cystathionine => Pyruvate + NH3 + Homocysteine in the cytosol. Cystathionine L-homocysteine-lyase (deaminating) (EC 4.4.1.8, 4.4.1.13), encoded by mca_mca_bin_89263_contig_150162_1145_3.
- H2O + Selenocystathionine => Pyruvate + NH3 + Selenohomocysteine in the cytosol. Selenocystathionine L-homocysteine-lyase (deaminating) (EC 4.4.1.8, 4.4.1.13), encoded by mca_mca_bin_89263_contig_150162_1145_3.
- H2O + H+ + S-Aryl-L-cysteine => Pyruvate + NH3 + RSH in the cytosol. RS-CH2-CH(NH3+)COO- thiol-lyase (deaminating) (EC 4.4.1.8, 4.4.1.13), encoded by mca_mca_bin_89263_contig_150162_1145_3.
- H2O + (2R)-2-azaniumyl-4-{[(2R)-2-azaniumyl-2-carboxylatoethyl]sulfanyl}butanoate => Pyruvate + NH3 + Homocysteine in the cytosol. L-cystathionine L-homocysteine-lyase (deaminating; pyruvate-forming) (EC 4.4.1.8, 4.4.1.13), encoded by mca_mca_bin_89263_contig_150162_1145_3.

Subsystem: glucosinolate biosynthesis from trihomomethionine